# Chlorocyclohexane and chlorobenzene degradation - Sulfitobacter sp. PM12
KEGG pathway sulp00361
Organism: Sulfitobacter sp. PM12 (Prokaryotes > Bacteria > Alphaproteobacteria > Sulfitobacter)
The steps and any description are KEGG's general ones. This genome's genes are matched to them by orthology.
Only part of this genome's gene assignments is listed here.
Class: Metabolism > Xenobiotics biodegradation and metabolism

## Reactions
* Chloroacetic acid => Glycolate. Chloroacetic acid + H2O <=> Glycolate + Hydrochloric acid (R05287, EC 3.8.1.2). Catalysed by 2-haloacid dehalogenase: AADW22_12890, AADW22_17635.
